One subsystem of m9-EX_glc_e7.44-EX_h2o2_e0.5-oxidative_stress_7minContext_Model (extrevaro/e-merlin), a genome-scale metabolic model of Pseudomonas putida KT2440: 3 reactions and 3 genes.
The model file names no subsystems; reactions are grouped by the subsystem or pathway that their identifiers have in BiGG, VMH, KEGG or MetaCyc, so a group may be only a fragment of its pathway.

reaction | equation | compartment | EC | gene rule | PMID
Acetyl-CoA synthase (propionate) | ATP C10H12N5O13P3 + CoA + Propionate (n-C3:0) -> AMP C10H12N5O7P + Propanoyl-CoA + Diphosphate | cytosol | 6.2.1.17 | PP_2351 | -
(S)-Methylmalonate semialdehyde:NAD+ oxidoreductase (CoA-propanoylating) | CoA + (S)-Methylmalonate semialdehyde + NAD+ -> CO2 + NADH + Propanoyl-CoA | cytosol | 1.2.1.27 | PP_4667 | -
Acetoacetyl-CoA:acetate CoA-transferase | Acetoacetate + ATP C10H12N5O13P3 + CoA -> Acetoacetyl-CoA + AMP C10H12N5O7P + Diphosphate | cytosol | 6.2.1.16 | PP_3071 | -

Genes: PP_2351, PP_4667, PP_3071

Subsystem: Propanoate metabolism